A KEGG organism pathway
Organism: Shewanella sp. W3-18-1 (Prokaryotes > Bacteria > other Gammaproteobacteria > Shewanella)
Projected from a reference pathway through KEGG orthologs, so not all of it need apply to this organism.

Reactions:
UDP-N-acetyl-alpha-D-glucosamine => UDP-N-acetyl-3-(1-carboxyvinyl)-D-glucosamine. Phosphoenolpyruvate + UDP-N-acetyl-alpha-D-glucosamine <=> UDP-N-acetyl-3-(1-carboxyvinyl)-D-glucosamine + Orthophosphate (R00660, EC 2.5.1.7). Catalysed by UDP-N-acetylglucosamine 1-carboxyvinyltransferase: Sputw3181_3446.
UDP-N-acetyl-3-(1-carboxyvinyl)-D-glucosamine => UDP-N-acetylmuramate. UDP-N-acetylmuramate + NAD+ <=> UDP-N-acetyl-3-(1-carboxyvinyl)-D-glucosamine + NADH + H+ (R03191, EC 1.3.1.98). Catalysed by UDP-N-acetylmuramate dehydrogenase: Sputw3181_0139.
UDP-N-acetylmuramate => UDP-N-acetylmuramoyl-L-alanine. ATP + UDP-N-acetylmuramate + L-Alanine <=> ADP + Orthophosphate + UDP-N-acetylmuramoyl-L-alanine (R03193, EC 6.3.2.8). Catalysed by UDP-N-acetylmuramate--alanine ligase: Sputw3181_0391.
UDP-N-acetylmuramoyl-L-alanine => UDP-N-acetylmuramoyl-L-alanyl-D-glutamate. ATP + UDP-N-acetylmuramoyl-L-alanine + D-Glutamate <=> ADP + Orthophosphate + UDP-N-acetylmuramoyl-L-alanyl-D-glutamate (R02783, EC 6.3.2.9). Catalysed by UDP-N-acetylmuramoylalanine--D-glutamate ligase: Sputw3181_0388.
UDP-N-acetylmuramoyl-L-alanyl-gamma-D-glutamyl-L-lysine + D-Alanyl-D-alanine => UDPMurNAc(oyl-L-Ala-D-gamma-Glu-L-Lys-D-Ala-D-Ala). ATP + UDP-N-acetylmuramoyl-L-alanyl-gamma-D-glutamyl-L-lysine + D-Alanyl-D-alanine <=> ADP + Orthophosphate + UDPMurNAc(oyl-L-Ala-D-gamma-Glu-L-Lys-D-Ala-D-Ala) (R04573, EC 6.3.2.10). Catalysed by UDP-N-acetylmuramoyl-tripeptide--D-alanyl-D-alanine ligase: Sputw3181_0386.
UDPMurNAc(oyl-L-Ala-D-gamma-Glu-L-Lys-D-Ala-D-Ala) + di-trans,poly-cis-Undecaprenyl phosphate => MurAc(oyl-L-Ala-D-gamma-Glu-L-Lys-D-Ala-D-Ala)-diphospho-undecaprenol. UDPMurNAc(oyl-L-Ala-D-gamma-Glu-L-Lys-D-Ala-D-Ala) + di-trans,poly-cis-Undecaprenyl phosphate <=> UMP + MurAc(oyl-L-Ala-D-gamma-Glu-L-Lys-D-Ala-D-Ala)-diphospho-undecaprenol (R05629, EC 2.7.8.13). Catalysed by phospho-N-acetylmuramoyl-pentapeptide-transferase: Sputw3181_0387.
MurAc(oyl-L-Ala-D-gamma-Glu-L-Lys-D-Ala-D-Ala)-diphospho-undecaprenol => Undecaprenyl-diphospho-N-acetylmuramoyl-(N-acetylglucosamine)-L-alanyl-gamma-D-glutamyl-L-lysyl-D-alanyl-D-alanine. MurAc(oyl-L-Ala-D-gamma-Glu-L-Lys-D-Ala-D-Ala)-diphospho-undecaprenol + UDP-N-acetyl-alpha-D-glucosamine <=> Undecaprenyl-diphospho-N-acetylmuramoyl-(N-acetylglucosamine)-L-alanyl-gamma-D-glutamyl-L-lysyl-D-alanyl-D-alanine + UDP (R05662, EC 2.4.1.227). Catalysed by UDP-N-acetylglucosamine--N-acetylmuramyl-(pentapeptide) pyrophosphoryl-undecaprenol N-acetylglucosamine transferase: Sputw3181_0390.
UDP-N-acetylmuramoyl-L-alanyl-D-glutamate => UDP-N-acetylmuramoyl-L-alanyl-gamma-D-glutamyl-meso-2,6-diaminopimelate. ATP + UDP-N-acetylmuramoyl-L-alanyl-D-glutamate + meso-2,6-Diaminoheptanedioate <=> ADP + Orthophosphate + UDP-N-acetylmuramoyl-L-alanyl-gamma-D-glutamyl-meso-2,6-diaminopimelate (R02788, EC 6.3.2.13). Catalysed by UDP-N-acetylmuramoyl-L-alanyl-D-glutamate--2,6-diaminopimelate ligase: Sputw3181_0385.
UDP-N-acetylmuramoyl-L-alanyl-gamma-D-glutamyl-meso-2,6-diaminopimelate + D-Alanyl-D-alanine => UDP-N-acetylmuramoyl-L-alanyl-D-glutamyl-6-carboxy-L-lysyl-D-alanyl-D-alanine. ATP + UDP-N-acetylmuramoyl-L-alanyl-gamma-D-glutamyl-meso-2,6-diaminopimelate + D-Alanyl-D-alanine <=> ADP + Orthophosphate + UDP-N-acetylmuramoyl-L-alanyl-D-glutamyl-6-carboxy-L-lysyl-D-alanyl-D-alanine (R04617, EC 6.3.2.10). Catalysed by UDP-N-acetylmuramoyl-tripeptide--D-alanyl-D-alanine ligase: Sputw3181_0386.
UDP-N-acetylmuramoyl-L-alanyl-D-glutamyl-6-carboxy-L-lysyl-D-alanyl-D-alanine + di-trans,poly-cis-Undecaprenyl phosphate => Undecaprenyl-diphospho-N-acetylmuramoyl-L-alanyl-D-glutamyl-meso-2,6-diaminopimeloyl-D-alanyl-D-alanine. UDP-N-acetylmuramoyl-L-alanyl-D-glutamyl-6-carboxy-L-lysyl-D-alanyl-D-alanine + di-trans,poly-cis-Undecaprenyl phosphate <=> UMP + Undecaprenyl-diphospho-N-acetylmuramoyl-L-alanyl-D-glutamyl-meso-2,6-diaminopimeloyl-D-alanyl-D-alanine (R05630, EC 2.7.8.13). Catalysed by phospho-N-acetylmuramoyl-pentapeptide-transferase: Sputw3181_0387.
Undecaprenyl-diphospho-N-acetylmuramoyl-L-alanyl-D-glutamyl-meso-2,6-diaminopimeloyl-D-alanyl-D-alanine => Undecaprenyl-diphospho-N-acetylmuramoyl-(N-acetylglucosamine)-L-alanyl-D-glutamyl-meso-2,6-diaminopimeloyl-D-alanyl-D-alanine. Undecaprenyl-diphospho-N-acetylmuramoyl-L-alanyl-D-glutamyl-meso-2,6-diaminopimeloyl-D-alanyl-D-alanine + UDP-N-acetyl-alpha-D-glucosamine <=> Undecaprenyl-diphospho-N-acetylmuramoyl-(N-acetylglucosamine)-L-alanyl-D-glutamyl-meso-2,6-diaminopimeloyl-D-alanyl-D-alanine + UDP (R05032, EC 2.4.1.227). Catalysed by UDP-N-acetylglucosamine--N-acetylmuramyl-(pentapeptide) pyrophosphoryl-undecaprenol N-acetylglucosamine transferase: Sputw3181_0390.
UDP-N-acetyl-3-(1-carboxyvinyl)-D-glucosamine => UDP-N-acetylmuramate. UDP-N-acetylmuramate + NADP+ <=> UDP-N-acetyl-3-(1-carboxyvinyl)-D-glucosamine + NADPH + H+ (R03192, EC 1.3.1.98). Catalysed by UDP-N-acetylmuramate dehydrogenase: Sputw3181_0139.
D-Alanine <=> D-Alanyl-D-alanine. ATP + 2 D-Alanine <=> ADP + Orthophosphate + D-Alanyl-D-alanine (R01150, EC 6.3.2.4). Catalysed by D-alanine-D-alanine ligase: Sputw3181_2224.
trans,trans-Farnesyl diphosphate => di-trans,poly-cis-Undecaprenyl diphosphate. trans,trans-Farnesyl diphosphate + 8 Isopentenyl diphosphate <=> di-trans,poly-cis-Undecaprenyl diphosphate + 8 Diphosphate (R06447, EC 2.5.1.31). Catalysed by undecaprenyl diphosphate synthase: Sputw3181_2751.
di-trans,poly-cis-Undecaprenyl diphosphate => di-trans,poly-cis-Undecaprenyl phosphate. di-trans,poly-cis-Undecaprenyl diphosphate + H2O <=> di-trans,poly-cis-Undecaprenyl phosphate + Orthophosphate (R05627, EC 3.6.1.27). Catalysed by undecaprenyl-diphosphatase: Sputw3181_3052; undecaprenyl-diphosphatase: Sputw3181_3660.

Other genes on the map:
Sputw3181_0884: monofunctional biosynthetic peptidoglycan transglycosylase [K03814; EC 2.4.99.28]
Sputw3181_3855: penicillin-binding protein, 1A family [K05366; EC 2.4.99.28, 3.4.16.4]
Sputw3181_3518: penicillin-binding protein 1B [K05365; EC 2.4.99.28, 3.4.16.4]
Sputw3181_1034: peptidoglycan glycosyltransferase [K05515; EC 3.4.16.4]
Sputw3181_0384: peptidoglycan synthetase FtsI [K03587; EC 3.4.16.4]
Sputw3181_1030: penicillin-binding protein 6. Serine peptidase. MEROPS family S11 [K07258; EC 3.4.16.4]
Sputw3181_1979: D-alanyl-D-alanine carboxypeptidase/D-alanyl-D-alanine-endopeptidase [K07259; EC 3.4.16.4, 3.4.21.-]

Name of this pathway: Peptidoglycan biosynthesis - Shewanella sp. W3-18-1
KEGG pathway shw00550
Class: Metabolism > Glycan biosynthesis and metabolism
